GCA_030296915.1 (dienerlab/2026_strain_course): platensimycin biosynthesis
Organism: an organism or community that the file does not name
53 reactions and 4 genes.

1. ATP:L-aspartate 4-phosphotransferase, EC 2.7.2.4
   ATP + L-Aspartate <-> ADP + 4-Phospho-L-aspartate  (cytosol)
   Genes: AP028031_1_2304

2. L-Aspartate-4-semialdehyde:NADP+ oxidoreductase (phosphorylating), EC 1.2.1.11
   Phosphate + NADP + L-Aspartate4-semialdehyde <-> H+ + NADPH + 4-Phospho-L-aspartate  (cytosol)
   Genes: AP028031_1_1591

3. Succinyl-CoA:acetyl-CoA C-acyltransferase, EC 2.3.1.16, 2.3.1.9
   CoA + 3-Oxoadipyl-CoA -> Acetyl-CoA + Succinyl-CoA  (cytosol)
   Genes: AP028031_1_1643

4. acetyl-CoA:propanoyl-CoA 2-C-acetyltransferase, EC 2.3.1.16, 2.3.1.9
   Acetyl-CoA + Propionyl-CoA <-> CoA + 2-Methylacetoacetyl-CoA  (cytosol)
   Genes: AP028031_1_1643

5. butanoyl-CoA:acetyl-CoA C-butanoyltransferase, EC 2.3.1.16, 2.3.1.9
   Acetyl-CoA + Butyryl-CoA <-> CoA + 3-Oxohexanoyl-CoA  (cytosol)
   Genes: AP028031_1_1643

6. (S)-Hydroxyhexanoyl-CoA:NAD+ oxidoreductase, EC 1.1.1.35
   NAD + (S)-Hydroxyhexanoyl-CoA <-> H+ + NADH + 3-Oxohexanoyl-CoA  (cytosol)
   Genes: AP028031_1_1641

7. Octanoyl-CoA:acetyl-CoA C-acyltransferase, EC 2.3.1.16, 2.3.1.9
   Acetyl-CoA + Octanoyl-CoA <-> CoA + 3-Oxodecanoyl-CoA  (cytosol)
   Genes: AP028031_1_1643

8. (S)-Hydroxydecanoyl-CoA:NAD+ oxidoreductase, EC 1.1.1.35
   NAD + (S)-Hydroxydecanoyl-CoA <-> H+ + NADH + 3-Oxodecanoyl-CoA  (cytosol)
   Genes: AP028031_1_1641

9. myristoyl-CoA:acetylCoA C-myristoyltransferase, EC 2.3.1.16, 2.3.1.9
   Acetyl-CoA + Myristoyl-CoA <-> CoA + 3-Oxopalmitoyl-CoA  (cytosol)
   Genes: AP028031_1_1643

10. (S)-3-Hydroxyhexadecanoyl-CoA:NAD+ oxidoreductase, EC 1.1.1.35
   NAD + (S)-3-Hydroxyhexadecanoyl-CoA <-> H+ + NADH + 3-Oxopalmitoyl-CoA  (cytosol)
   Genes: AP028031_1_1641

11. Decanoyl-CoA:acetyl-CoA C-acyltransferase, EC 2.3.1.16, 2.3.1.9
   Acetyl-CoA + Decanoyl-CoA <-> CoA + 3-Oxododecanoyl-CoA  (cytosol)
   Genes: AP028031_1_1643

12. (S)-3-Hydroxydodecanoyl-CoA:NAD+ oxidoreductase, EC 1.1.1.35
   NAD + (S)-3-Hydroxydodecanoyl-CoA <-> H+ + NADH + 3-Oxododecanoyl-CoA  (cytosol)
   Genes: AP028031_1_1641

13. Hexanoyl-CoA:acetyl-CoA C-acyltransferase, EC 2.3.1.16, 2.3.1.9
   Acetyl-CoA + Hexanoyl-CoA <-> CoA + 3-Oxooctanoyl-CoA  (cytosol)
   Genes: AP028031_1_1643

14. (S)-Hydroxyoctanoyl-CoA:NAD+ oxidoreductase, EC 1.1.1.35
   NAD + (S)-Hydroxyoctanoyl-CoA <-> H+ + NADH + 3-Oxooctanoyl-CoA  (cytosol)
   Genes: AP028031_1_1641

15. rxn03796, EC 2.3.1.16, 2.3.1.9
   CoA + Benzoyl acetyl-CoA <-> H+ + Acetyl-CoA + Benzoyl-CoA  (cytosol)
   Genes: AP028031_1_1643

16. Acyl-CoA:acetyl-CoA C-acyltransferase, EC 2.3.1.16, 2.3.1.9
   Acetyl-CoA + Acyl-CoA <-> CoA + 3-Oxoacyl-CoA  (cytosol)
   Genes: AP028031_1_1643

17. (3S)-3-Hydroxyacyl-CoA:NAD+ oxidoreductase, EC 1.1.1.35
   NAD + (S)-3-Hydroxyacyl-CoA <-> H+ + NADH + 3-Oxoacyl-CoA  (cytosol)
   Genes: AP028031_1_1641

18. Lauroyl-CoA:acetyl-CoA C-acyltransferase, EC 2.3.1.16, 2.3.1.9
   Acetyl-CoA + Lauroyl-CoA <-> CoA + 3-Oxotetradecanoyl-CoA  (cytosol)
   Genes: AP028031_1_1643

19. (S)-3-Hydroxytetradecanoyl-CoA:NAD+ oxidoreductase, EC 1.1.1.35
   H+ + NADH + 3-Oxotetradecanoyl-CoA -> NAD + (S)-3-Hydroxytetradecanoyl-CoA  (cytosol)
   Genes: AP028031_1_1641

20. (S)-3-Hydroxytetradecanoyl-CoA hydro-lyase, EC 4.2.1.74
   (S)-3-Hydroxytetradecanoyl-CoA <-> H2O + (2E)-Tetradecenoyl-CoA  (cytosol)

21. rxn07681, EC 2.3.1.16, 2.3.1.9
   Acetyl-CoA + OPC6-CoA <-> CoA + 3-Oxo-OPC8-CoA  (cytosol)
   Genes: AP028031_1_1643

22. rxn07680, EC 1.1.1.35
   NAD + 3-Hydroxy-OPC8-CoA <-> H+ + NADH + 3-Oxo-OPC8-CoA  (cytosol)
   Genes: AP028031_1_1641

23. rxn07685, EC 2.3.1.16, 2.3.1.9
   Acetyl-CoA + OPC4-CoA <-> CoA + 3-Oxo-OPC6-CoA  (cytosol)
   Genes: AP028031_1_1643

24. rxn07684, EC 1.1.1.35
   NAD + 3-Hydroxy-OPC6-CoA <-> H+ + NADH + 3-Oxo-OPC6-CoA  (cytosol)
   Genes: AP028031_1_1641

25. rxn07689, EC 2.3.1.16, 2.3.1.9
   Acetyl-CoA + (+)-7-Isojasmonic acid CoA <-> CoA + 3-Oxo-OPC4-CoA  (cytosol)
   Genes: AP028031_1_1643

26. rxn07688, EC 1.1.1.35
   NAD + 3-Hydroxy-OPC4-CoA <-> H+ + NADH + 3-Oxo-OPC4-CoA  (cytosol)
   Genes: AP028031_1_1641

27. rxn07727, EC 2.3.1.16, 2.3.1.9
   Acetyl-CoA + (4Z,7Z,10Z,13Z,16Z,19Z)-Docosahexaenoyl-CoA <-> CoA + (6Z,9Z,12Z,15Z,18Z,21Z)-3-Oxotetracosahexa-6,9,12,15,18,21-enoyl-CoA  (cytosol)
   Genes: AP028031_1_1643

28. rxn07743, EC 2.3.1.16, 2.3.1.9
   Acetyl-CoA + (4Z,7Z,10Z,13Z,16Z)-Docosapentaenoyl-CoA <-> CoA + (6Z,9Z,12Z,15Z,18Z)-3-Oxotetracosapenta-6,9,12,15,18-enoyl-CoA  (cytosol)
   Genes: AP028031_1_1643

29. 7-methyl-3-oxo-6-octenoyl-CoA:acetyl-CoA C-acyltransferase, EC 2.3.1.16, 2.3.1.9
   CoA + 7-Methyl-3-oxo-6-octenoyl-CoA <-> Acetyl-CoA + 5-Methylhex-4-enoyl-CoA  (cytosol)
   Genes: AP028031_1_1643

30. 3-methylcrotonyl-CoA:acetyl-CoA C-acyltransferase, EC 2.3.1.16, 2.3.1.9
   CoA + 5-Methyl-3-oxo-4-hexenoyl-CoA <-> H+ + Acetyl-CoA + Dimethylacryloyl-CoA  (cytosol)
   Genes: AP028031_1_1643

31. (S)-3-Hydroxybutanoyl-CoA:NAD+ oxidoreductase, EC 1.1.1.35
   NAD + (S)-3-Hydroxybutyryl-CoA <-> H+ + NADH + Acetoacetyl-CoA  (cytosol)
   Genes: AP028031_1_1641

32. 3-Hydroxypropionyl-CoA hydro-lyase, EC 4.2.1.116
   3-Hydroxypropanoyl-CoA <-> H2O + Acrylyl-CoA  (cytosol)

33. (S)-3-Hydroxydodecanoyl-CoA hydro-lyase, EC 4.2.1.74
   (S)-3-Hydroxydodecanoyl-CoA <-> H2O + (2E)-Dodecenoyl-CoA  (cytosol)

34. (2S,3S)-3-Hydroxy-2-methylbutanoyl-CoA hydro-liase, EC 4.2.1.150
   2-methyl-3-hydroxy-butyryl-CoA <-> H2O + Tiglyl-CoA  (cytosol)

35. (S)-3-Hydroxyisobutyryl-CoA hydro-lyase, EC 4.2.1.150
   H2O + Methacrylyl-CoA <-> (S)-3-Hydroxyisobutyryl-CoA  (cytosol)

36. (S)-3-Hydroxyhexadecanoyl-CoA hydro-lyase, EC 4.2.1.74
   (S)-3-Hydroxyhexadecanoyl-CoA <-> H2O + (2E)-Hexadecenoyl-CoA  (cytosol)

37. (S)-Hydroxydecanoyl-CoA hydro-lyase, EC 4.2.1.74
   (S)-Hydroxydecanoyl-CoA <-> H2O + (2E)-Decenoyl-CoA  (cytosol)

38. (S)-Hydroxyoctanoyl-CoA hydro-lyase, EC 4.2.1.74
   (S)-Hydroxyoctanoyl-CoA <-> H2O + (2E)-Octenoyl-CoA  (cytosol)

39. (S)-Hydroxyhexanoyl-CoA hydro-lyase, EC 4.2.1.74
   (S)-Hydroxyhexanoyl-CoA <-> H2O + (2E)-Hexenoyl-CoA  (cytosol)

40. 3alpha,7alpha,24-trihydroxy-5beta-cholestanoyl-CoA:NAD+ oxidoreductase, EC 1.1.1.35
   NAD + 3alpha,7alpha,24-Trihydroxy-5beta-cholestanoyl-CoA <-> H+ + NADH + 3alpha,7alpha-Dihydroxy-5beta-24-oxocholestanoyl-CoA  (cytosol)
   Genes: AP028031_1_1641

41. acetyl-CoA C-acyltransferase, putative / 3-ketoacyl-CoA thiolase, putative, EC 2.3.1.16, 2.3.1.9
   CoA + 3alpha,7alpha-Dihydroxy-5beta-24-oxocholestanoyl-CoA -> Propionyl-CoA + Chenodeoxyglycocholoyl-CoA  (cytosol)
   Genes: AP028031_1_1643

42. 3alpha,7alpha,12alpha,24-tetrahydroxy-5beta-cholestanoyl-CoA:NAD+ oxidoreductase, EC 1.1.1.35
   NAD + 3alpha,7alpha,12alpha,24-Tetrahydroxy-5beta-cholestanoyl-CoA <-> H+ + NADH + 3alpha,7alpha,12alpha-Trihydroxy-5beta-24-oxocholestanoyl-CoA  (cytosol)
   Genes: AP028031_1_1641

43. 3alpha,7alpha,12alpha,24-tetrahydroxy-5beta-cholestanoyl-CoA:NAD+ oxidoreductase, EC 1.1.1.35
   NAD + (24R,25R)-3alpha,7alpha,12alpha,24-Tetrahydroxy-5beta-cholestan-26- oyl-CoA <-> H+ + NADH + 3alpha,7alpha,12alpha-Trihydroxy-5beta-24-oxocholestanoyl-CoA  (cytosol)
   Genes: AP028031_1_1641

44. (3S)-3-Hydroxyacyl-CoA:NAD+ oxidoreductase, EC 1.1.1.35
   NAD + (Hydroxymethylphenyl)succinyl-CoA <-> H+ + NADH + Benzoylsuccinyl-CoA  (cytosol)
   Genes: AP028031_1_1641

45. (S)-3-hydroxyacyl-CoA:NAD+ oxidoreductase, EC 1.1.1.35
   H+ + NADH + 3-Oxoadipyl-CoA -> NAD + (3S)-3-Hydroxyadipyl-CoA  (cytosol)
   Genes: AP028031_1_1641

46. (3S)-3-Hydroxyacyl-CoA hydro-lyase, EC 4.2.1.74
   (S)-3-Hydroxyacyl-CoA <-> H2O + trans-2-Enoyl-CoA  (cytosol)

47. rxn07679, EC 4.2.1.74
   3-Hydroxy-OPC8-CoA <-> H2O + trans-2-Enoyl-OPC8-CoA  (cytosol)

48. rxn07683, EC 4.2.1.74
   3-Hydroxy-OPC6-CoA <-> H2O + trans-2-Enoyl-OPC6-CoA  (cytosol)

49. rxn07687, EC 4.2.1.74
   3-Hydroxy-OPC4-CoA <-> H2O + trans-2-Enoyl-OPC4-CoA  (cytosol)

50. 3-hydroxy-5-methylhex-4-enoyl-CoA:NAD+ oxidoreductase, EC 1.1.1.35
   NAD + 3-Hydroxy-5-methylhex-4-enoyl-CoA <-> H+ + NADH + 5-Methyl-3-oxo-4-hexenoyl-CoA  (cytosol)
   Genes: AP028031_1_1641

51. 3-hydroxyacyl-CoA dehydrogenase (3-oxooctadecanoyl-CoA), EC 1.1.1.35
   NAD + (S)-3-Hydroxyoctadecanoyl-CoA -> H+ + NADH + 3-Oxostearoyl-CoA  (cytosol)
   Genes: AP028031_1_1641

52. 3-ketoacyl-CoA thiolase, EC 2.3.1.16, 2.3.1.9
   CoA + 3-Oxostearoyl-CoA -> H+ + Acetyl-CoA + Palmitoyl-CoA  (cytosol)
   Genes: AP028031_1_1643

53. 3-Hydroxy-2-methylpropanoate:NAD+ oxidoreductase, EC 1.1.1.35
   NAD + (2R)-3-hydroxy-2-methylpropanoate <-> H+ + NADH + (2S)-2-methyl-3-oxopropanoate  (cytosol)
   Genes: AP028031_1_1641